Pantothenate and CoA biosynthesis in an organism or community that the file does not name
Subsystem of S55_minglc_871_04-11-2021 (andreas-wagner-uzh/community-assembly-2022), a genome-scale metabolic model of an organism or community that the file does not name. It holds 6 reactions.
The model file names no subsystems; reactions are grouped by the subsystem or pathway that their identifiers have in BiGG, VMH, KEGG or MetaCyc, so a group may be only a fragment of its pathway.

1. rxn01789 (R02471)
   NAD + pant-R <=> NADH + H+ + (R)-4-Dehydropantoate  (cytosol)

2. (R)-4-dehydropantoate:NAD+ 4-oxidoreductase (R03198)
   H2O + NAD + (R)-4-Dehydropantoate <=> NADH + H+ + (R)-3,3-Dimethylmalate  (cytosol)

3. (R)-3,3-Dimethylmalate:NAD+ oxidoreductase (decarboxylating) (R01211)
   NAD + (R)-3,3-Dimethylmalate <=> NADH + CO2 + H+ + 3mob  (cytosol)

4. Dephospho-CoA nucleotidohydrolase (R03036)
   H2O + dpcoa <=> AMP + pan4p  (cytosol)

5. 2,3-Dihydroxy-3-methylbutanoate:NADP+ oxidoreductase (isomerizing) (R03051)
   NADPH + H+ + ALCTT => NADP + 2,3-Dihydroxy-isovalerate  (cytosol)

6. 2,3-Dihydroxy-3-methylbutanoate hydro-lyase (R01209)
   2,3-Dihydroxy-isovalerate => H2O + 3mob  (cytosol)